Pyruvate metabolism - Thermoanaerobacter sp. RKWS2
KEGG pathway thez00620
Organism: Thermoanaerobacter sp. RKWS2 (Prokaryotes > Bacteria > Clostridia > Thermoanaerobacter)
Projected from a reference pathway through KEGG orthologs, so not all of it need apply to this organism.
Only part of this genome's gene assignments is listed here.
Class: Metabolism > Carbohydrate metabolism

Pyruvate oxidation, pyruvate => acetyl-CoA (module M00307, complete in this genome):
1) Pyruvate + Thiamin diphosphate => 2-(alpha-Hydroxyethyl)thiamine diphosphate. Reaction R00014.
2) 2-(alpha-Hydroxyethyl)thiamine diphosphate + Enzyme N6-(lipoyl)lysine => [Dihydrolipoyllysine-residue acetyltransferase] S-acetyldihydrolipoyllysine + Thiamin diphosphate. Reaction R03270.
3) [Dihydrolipoyllysine-residue acetyltransferase] S-acetyldihydrolipoyllysine <=> Acetyl-CoA + Enzyme N6-(dihydrolipoyl)lysine. Reaction R02569.
Alternative to steps 1-3: Pyruvate => Acetyl-CoA. Pyruvate + CoA + NAD+ <=> Acetyl-CoA + CO2 + NADH + H+ (R00209, EC 1.2.1.104). Catalysed by dihydrolipoyl dehydrogenase: lpdA (OEI98_000105), lpdA (OEI98_001894). Alternatively: 2 Reduced ferredoxin + Acetyl-CoA + CO2 + 2 H+ <=> 2 Oxidized ferredoxin + Pyruvate + CoA (R01196, EC 1.2.7.1). Catalysed by pyruvate-ferredoxin/flavodoxin oxidoreductase: nifJ (OEI98_000490), nifJ (OEI98_002569). Alternatively: Pyruvate + CoA + Oxidized flavodoxin <=> Acetyl-CoA + CO2 + Reduced flavodoxin (R10866, EC 1.2.8.1). Catalysed by pyruvate-ferredoxin/flavodoxin oxidoreductase: nifJ.
4) Enzyme N6-(dihydrolipoyl)lysine <=> Enzyme N6-(lipoyl)lysine. Enzyme N6-(dihydrolipoyl)lysine + NAD+ <=> Enzyme N6-(lipoyl)lysine + NADH + H+ (R07618, EC 1.8.1.4). Catalysed by dihydrolipoyl dehydrogenase: lpdA.

Further reactions:
Pyruvate <=> Phosphoenolpyruvate. ATP + Pyruvate + Orthophosphate <=> AMP + Phosphoenolpyruvate + Diphosphate (R00206, EC 2.7.9.1). Catalysed by pyruvate, orthophosphate dikinase: ppdK (OEI98_001074).
Acetyl-CoA <=> Acetyl phosphate. Acetyl-CoA + Orthophosphate <=> CoA + Acetyl phosphate (R00230, EC 2.3.1.8). Catalysed by phosphate acetyltransferase: pta (OEI98_001684).
Phosphoenolpyruvate => Pyruvate. ATP + Pyruvate <=> ADP + Phosphoenolpyruvate (R00200, EC 2.7.1.40). Catalysed by pyruvate kinase: pyk (OEI98_002119).
Acetyl-CoA => Acetoacetyl-CoA. 2 Acetyl-CoA <=> CoA + Acetoacetyl-CoA (R00238, EC 2.3.1.9). Catalysed by acetyl-CoA C-acetyltransferase: OEI98_000615.
Oxaloacetate <=> Phosphoenolpyruvate. ATP + Oxaloacetate <=> ADP + Phosphoenolpyruvate + CO2 (R00341, EC 4.1.1.49). Catalysed by phosphoenolpyruvate carboxykinase (ATP): pckA (OEI98_002009).
Phosphoenolpyruvate => Pyruvate. Nucleoside triphosphate + Pyruvate <=> NDP + Phosphoenolpyruvate (R02320, EC 2.7.1.40). Catalysed by pyruvate kinase: pyk.
(S)-Malate <=> Fumarate. (S)-Malate <=> Fumarate + H2O (R01082, EC 4.2.1.2). Catalysed by fumarate hydratase subunit beta: OEI98_000093.
(R)-S-Lactoylglutathione => (R)-Lactate. (R)-S-Lactoylglutathione + H2O <=> Glutathione + (R)-Lactate (R01736, EC 3.1.2.6). Catalysed by hydroxyacylglutathione hydrolase: OEI98_001223.

Modules complete in this genome:
Phosphate acetyltransferase-acetate kinase pathway, acetyl-CoA => acetate (M00579)
Pyruvate oxidation, pyruvate => acetyl-CoA (M00307)
